A KEGG organism pathway
Organism: Neorhizobium galegae bv. orientalis HAMBI 540 (Prokaryotes > Bacteria > Alphaproteobacteria > Neorhizobium) (part 7 of 9)
The steps and any description are KEGG's general ones. This genome's genes are matched to them by orthology.

Further reactions
- D-Ribulose <=> Ribitol. Ribitol + NAD+ <=> D-Ribulose + NADH + H+ (R01895, EC 1.1.1.56). Catalysed by ribitol 2-dehydrogenase: RG540_PA03600.
- GTP <=> GMP. GTP + H2O <=> GMP + Diphosphate (R00426, EC 3.6.1.9). Catalysed by nucleoside triphosphate diphosphatase: RG540_CH16210.
- GTP <=> Guanosine 3'-diphosphate 5'-triphosphate. ATP + GTP <=> AMP + Guanosine 3'-diphosphate 5'-triphosphate (R00429, EC 2.7.6.5). Catalysed by GTP diphosphokinase / guanosine-3',5'-bis(diphosphate) 3'-diphosphatase: RG540_CH09620.
- Guanosine 3'-diphosphate 5'-triphosphate <=> Guanosine 3',5'-bis(diphosphate). Guanosine 3'-diphosphate 5'-triphosphate + H2O <=> Guanosine 3',5'-bis(diphosphate) + Orthophosphate (R03409, EC 3.6.1.11, 3.6.1.40). Catalysed by exopolyphosphatase / guanosine-5'-triphosphate,3'-diphosphate pyrophosphatase: RG540_CH03070, RG540_CH10940.
- Guanosine 3',5'-bis(diphosphate) <=> GDP. Guanosine 3',5'-bis(diphosphate) + H2O <=> GDP + Diphosphate (R00336, EC 3.1.7.2). Catalysed by GTP diphosphokinase / guanosine-3',5'-bis(diphosphate) 3'-diphosphatase: RG540_CH09620.
- GDP <=> GTP. GTP + Pyruvate <=> GDP + Phosphoenolpyruvate (R00430, EC 2.7.1.40). Catalysed by pyruvate kinase: RG540_CH30570.
- Guanine <=> GMP. GMP + Diphosphate <=> Guanine + 5-Phospho-alpha-D-ribose 1-diphosphate (R01229, EC 2.4.2.22, 2.4.2.8). Catalysed by hypoxanthine phosphoribosyltransferase: RG540_CH35950; xanthine phosphoribosyltransferase: RG540_CH13540.
- Xanthine <=> Xanthosine 5'-phosphate. Xanthosine 5'-phosphate + Diphosphate <=> Xanthine + 5-Phospho-alpha-D-ribose 1-diphosphate (R02142, EC 2.4.2.22, 2.4.2.8). Catalysed by hypoxanthine phosphoribosyltransferase: RG540_CH35950; xanthine phosphoribosyltransferase: RG540_CH13540.
- Xanthosine 5'-phosphate <=> Xanthosine. Xanthosine 5'-phosphate + H2O <=> Xanthosine + Orthophosphate (R02719, EC 3.1.3.5). Catalysed by 5'/3'-nucleotidase: RG540_CH14940; 5'-nucleotidase / UDP-sugar diphosphatase: RG540_CH30720.
- Xanthosine <=> Xanthine. Xanthosine + Orthophosphate <=> Xanthine + alpha-D-Ribose 1-phosphate (R02297, EC 2.4.2.1). Catalysed by purine-nucleoside phosphorylase: RG540_CH43720.
- dGTP <=> dGMP. dGTP + H2O <=> dGMP + Diphosphate (R01855, EC 3.6.1.-). Catalysed by XTP/dITP diphosphohydrolase: RG540_CH00050.
- dGTP <=> Deoxyguanosine. dGTP + H2O <=> Deoxyguanosine + Triphosphate (R01856, EC 3.1.5.1). Catalysed by dGTPase: RG540_CH14840.
- Deoxyguanosine <=> dGMP. dGMP + H2O <=> Deoxyguanosine + Orthophosphate (R01968, EC 3.1.3.5, 3.1.3.89). Catalysed by 5'/3'-nucleotidase: RG540_CH14940; 5'-nucleotidase: RG540_CH09900; 5'-nucleotidase / UDP-sugar diphosphatase: RG540_CH30720.
- Deoxyguanosine <=> Guanine. Deoxyguanosine + Orthophosphate <=> Guanine + 2-Deoxy-D-ribose 1-phosphate (R01969, EC 2.4.2.1). Catalysed by purine-nucleoside phosphorylase: RG540_CH43720.
- Dihydrofolate <=> Folate. Dihydrofolate + NAD+ <=> Folate + NADH + H+ (R02235, EC 1.5.1.3). Catalysed by dihydrofolate reductase: RG540_CH21310.
- Folate <=> Tetrahydrofolate. Tetrahydrofolate + 2 NAD+ <=> Folate + 2 NADH + 2 H+ (R00937, EC 1.5.1.3). Catalysed by dihydrofolate reductase: RG540_CH21310.
- Tetrahydrofolate <=> 10-Formyltetrahydrofolate. 10-Formyltetrahydrofolate + H2O <=> Formate + Tetrahydrofolate (R00944, EC 3.5.1.10). Catalysed by formyltetrahydrofolate deformylase: RG540_CH39390, RG540_PA06830, RG540_PA15090.
- Folinic acid <=> 5,10-Methenyltetrahydrofolate. ATP + Folinic acid + H+ <=> ADP + Orthophosphate + 5,10-Methenyltetrahydrofolate (R02301, EC 6.3.3.2). Catalysed by 5-formyltetrahydrofolate cyclo-ligase: RG540_CH30150.
- Tetrahydrofolate <=> 10-Formyltetrahydrofolate. L-Methionyl-tRNA + 10-Formyltetrahydrofolate <=> Tetrahydrofolate + N-Formylmethionyl-tRNA (R03940, EC 2.1.2.9). Catalysed by methionyl-tRNA formyltransferase: RG540_CH00540.
- Tetrahydrofolate <=> 5,10-Methenyltetrahydrofolate. 5'-Phosphoribosylglycinamide + 5,10-Methenyltetrahydrofolate + H2O <=> 5'-Phosphoribosyl-N-formylglycinamide + Tetrahydrofolate (R04326, EC 2.1.2.2). Catalysed by phosphoribosylglycinamide formyltransferase 1: RG540_CH10890.
- Folate <=> Tetrahydrofolate. Tetrahydrofolate + 2 NADP+ <=> Folate + 2 NADPH + 2 H+ (R00940, EC 1.5.1.3). Catalysed by dihydrofolate reductase: RG540_CH21310.
- Dihydrofolate <=> Folate. Dihydrofolate + NADP+ <=> Folate + NADPH + H+ (R02236, EC 1.5.1.3). Catalysed by dihydrofolate reductase: RG540_CH21310.
- L-Methionine <=> Methanethiol. O-Acetyl-L-homoserine + Methanethiol <=> L-Methionine + Acetate (R00651, EC 2.5.1.49). Catalysed by O-acetylhomoserine (thiol)-lyase: RG540_CH11680.
- Thiosulfate <=> Sulfite. Thiosulfate + Cyanide ion <=> Sulfite + Thiocyanate (R01931, EC 2.8.1.1). Catalysed by thiosulfate/3-mercaptopyruvate sulfurtransferase: RG540_CH14330, RG540_CH29370.
- AMP <=> Adenine. AMP + H2O <=> Adenine + D-Ribose 5-phosphate (R00182, EC 3.2.2.4). Catalysed by AMP nucleosidase: RG540_CH09340.
- Adenosine <=> Adenine. Adenosine + Orthophosphate <=> Adenine + alpha-D-Ribose 1-phosphate (R01561, EC 2.4.2.1). Catalysed by purine-nucleoside phosphorylase: RG540_CH43720; purine-nucleoside/S-methyl-5'-thioadenosine phosphorylase / adenosine deaminase: RG540_CH25080.
- AMP <=> Adenine. AMP + Diphosphate <=> Adenine + 5-Phospho-alpha-D-ribose 1-diphosphate (R00190, EC 2.4.2.7). Catalysed by adenine phosphoribosyltransferase: RG540_CH25280.
- ATP <=> AMP. ATP + H2O <=> AMP + Diphosphate (R00087, EC 3.6.1.9). Catalysed by nucleoside triphosphate diphosphatase: RG540_CH16210.
- 3',5'-Cyclic AMP <=> AMP. 3',5'-Cyclic AMP + H2O <=> AMP (R00191, EC 3.1.4.53). Catalysed by 3',5'-cyclic-AMP phosphodiesterase: cpdA (RG540_CH23240).
- dATP <=> dADP. dATP + Pyruvate <=> dADP + Phosphoenolpyruvate (R01138, EC 2.7.1.40). Catalysed by pyruvate kinase: RG540_CH30570.
- dADP <=> dAMP. ATP + dAMP <=> ADP + dADP (R01547, EC 2.7.4.3). Catalysed by adenylate kinase: RG540_CH13260.
- dAMP <=> Deoxyadenosine. dAMP + H2O <=> Deoxyadenosine + Orthophosphate (R02088, EC 3.1.3.5, 3.1.3.89). Catalysed by 5'/3'-nucleotidase: RG540_CH14940; 5'-nucleotidase: RG540_CH09900; 5'-nucleotidase / UDP-sugar diphosphatase: RG540_CH30720.
- Deoxyadenosine <=> Deoxyinosine. Deoxyadenosine + H2O <=> Deoxyinosine + Ammonia (R02556, EC 3.5.4.4). Catalysed by adenosine deaminase: RG540_CH43770.
- Deoxyadenosine <=> Adenine. Deoxyadenosine + Orthophosphate <=> Adenine + 2-Deoxy-D-ribose 1-phosphate (R02557, EC 2.4.2.1). Catalysed by purine-nucleoside phosphorylase: RG540_CH43720.
- Methanesulfonic acid <=> Sulfite. Methanesulfonic acid + Reduced FMN + Oxygen <=> FMN + Sulfite + H2O + Formaldehyde (R10206, EC 1.14.14.34, 1.14.14.5). Catalysed by FMN reductase: RG540_CH20520, RG540_PA01950; alkanesulfonate monooxygenase: RG540_CH29040, RG540_PA15680.
- L-Methionine <=> Methanethiol. L-Methionine + H2O <=> Methanethiol + Ammonia + 2-Oxobutanoate (R00654, EC 4.4.1.11). Catalysed by methionine-gamma-lyase: RG540_PA04990.
- Cob(II)yrinate a,c diamide <=> Cob(I)yrinate a,c diamide. 2 Cob(II)yrinate a,c diamide + Reduced FMN <=> 2 Cob(I)yrinate a,c diamide + FMN + 2 H+ (R05218, EC 1.16.8.-). Catalysed by cob(II)yrinic acid a,c-diamide reductase: rutF (RG540_CH17480).
- Cob(I)yrinate a,c diamide <=> Adenosyl cobyrinate a,c diamide. Cob(I)yrinate a,c diamide + ATP <=> Adenosyl cobyrinate a,c diamide + Triphosphate (R05220, EC 2.5.1.17). Catalysed by cob(I)alamin adenosyltransferase: RG540_CH35840; cob(I)alamin adenosyltransferase: RG540_CH39500.
- 1-(5'-Phosphoribosyl)-5-amino-4-imidazolecarboxamide <=> 5-Amino-4-imidazolecarboxyamide. 1-(5'-Phosphoribosyl)-5-amino-4-imidazolecarboxamide + Diphosphate <=> 5-Amino-4-imidazolecarboxyamide + 5-Phospho-alpha-D-ribose 1-diphosphate (R04378, EC 2.4.2.7). Catalysed by adenine phosphoribosyltransferase: RG540_CH25280.
- Hypoxanthine <=> Adenine. Adenine + H2O <=> Hypoxanthine + Ammonia (R01244, EC 3.5.4.2). Catalysed by adenine deaminase: RG540_CH24090, RG540_CH26010, RG540_CH32700, RG540_CH41300.
- Hypoxanthine <=> Deoxyinosine. Deoxyinosine + Orthophosphate <=> Hypoxanthine + 2-Deoxy-D-ribose 1-phosphate (R02748, EC 2.4.2.1). Catalysed by purine-nucleoside phosphorylase: RG540_CH43720.
- IMP <=> Hypoxanthine. IMP + Diphosphate <=> Hypoxanthine + 5-Phospho-alpha-D-ribose 1-diphosphate (R01132, EC 2.4.2.8). Catalysed by hypoxanthine phosphoribosyltransferase: RG540_CH35950.
- Dimethylallyl diphosphate <=> tRNA containing 6-isopentenyladenosine. Dimethylallyl diphosphate + tRNA adenine <=> Diphosphate + tRNA containing 6-isopentenyladenosine (R01122, EC 2.5.1.75). Catalysed by tRNA dimethylallyltransferase: RG540_CH21240.
- 3-Methyl-2-oxobutanoic acid <=> [Dihydrolipoyllysine-residue (2-methylpropanoyl)transferase] S-(2-methylpropanoyl)dihydrolipoyllysine. 3-Methyl-2-oxobutanoic acid + Enzyme N6-(lipoyl)lysine <=> [Dihydrolipoyllysine-residue (2-methylpropanoyl)transferase] S-(2-methylpropanoyl)dihydrolipoyllysine + CO2 (R01701, EC 1.2.4.4). Catalysed by 2-oxoisovalerate dehydrogenase E1 component subunit alpha: RG540_CH28900; 2-oxoisovalerate dehydrogenase E1 component subunit beta: RG540_CH28890.
- 2-Oxobutanoate <=> 2-(alpha-Hydroxypropyl)thiamine diphosphate. 2-Oxobutanoate + Thiamin diphosphate <=> 2-(alpha-Hydroxypropyl)thiamine diphosphate + CO2 (R10996, EC 1.2.4.4). Catalysed by 2-oxoisovalerate dehydrogenase E1 component subunit alpha: RG540_CH28900; 2-oxoisovalerate dehydrogenase E1 component subunit beta: RG540_CH28890.
- 2-(alpha-Hydroxypropyl)thiamine diphosphate <=> Enzyme N6-(S-propyldihydrolipoyl)lysine. 2-(alpha-Hydroxypropyl)thiamine diphosphate + Enzyme N6-(lipoyl)lysine <=> Enzyme N6-(S-propyldihydrolipoyl)lysine + Thiamin diphosphate (R10997, EC 1.2.4.4). Catalysed by 2-oxoisovalerate dehydrogenase E1 component subunit alpha: RG540_CH28900; 2-oxoisovalerate dehydrogenase E1 component subunit beta: RG540_CH28890.
- (S)-3-Methyl-2-oxopentanoic acid <=> [Dihydrolipoyllysine-residue (2-methylpropanoyl)transferase] S-(2-methylbutanoyl)dihydrolipoyllysine. (S)-3-Methyl-2-oxopentanoic acid + Enzyme N6-(lipoyl)lysine <=> [Dihydrolipoyllysine-residue (2-methylpropanoyl)transferase] S-(2-methylbutanoyl)dihydrolipoyllysine + CO2 (R04225, EC 1.2.4.4). Catalysed by 2-oxoisovalerate dehydrogenase E1 component subunit alpha: RG540_CH28900; 2-oxoisovalerate dehydrogenase E1 component subunit beta: RG540_CH28890.
- (S)-2-Methylbutanoyl-CoA <=> [Dihydrolipoyllysine-residue (2-methylpropanoyl)transferase] S-(2-methylbutanoyl)dihydrolipoyllysine. (S)-2-Methylbutanoyl-CoA + Enzyme N6-(dihydrolipoyl)lysine <=> CoA + [Dihydrolipoyllysine-residue (2-methylpropanoyl)transferase] S-(2-methylbutanoyl)dihydrolipoyllysine (R03174, EC 2.3.1.168). Catalysed by 2-oxoisovalerate dehydrogenase E2 component (dihydrolipoyl transacylase): RG540_CH28880.
- alpha-D-Glucose <=> D-Fructose (R00878, EC 5.3.1.5). Catalysed by xylose isomerase: RG540_CH32010, RG540_PA02710.
- D-Fructose <=> D-Fructose 6-phosphate. ATP + D-Fructose <=> ADP + D-Fructose 6-phosphate (R00760, EC 2.7.1.4). Catalysed by fructokinase: RG540_CH00840.
- D-Fructose 1-phosphate <=> Glycerone phosphate. D-Fructose 1-phosphate <=> Glycerone phosphate + D-Glyceraldehyde (R02568, EC 4.1.2.13). Catalysed by fructose-bisphosphate aldolase, class I: RG540_CH30280.
- D-Mannose <=> D-Mannose 6-phosphate. Protein N(pi)-phospho-L-histidine + D-Mannose <=> Protein histidine + D-Mannose 6-phosphate (R02630, EC 2.7.1.191). Catalysed by mannose PTS system EIIA component: RG540_CH40720.
- alpha-D-Glucose <=> beta-D-Glucose (R01602, EC 5.1.3.3). Catalysed by aldose 1-epimerase: yphB, RG540_CH37770.
- beta-D-Glucose <=> beta-D-Glucose 6-phosphate. ATP + beta-D-Glucose <=> ADP + beta-D-Glucose 6-phosphate (R01600, EC 2.7.1.2). Catalysed by glucokinase: RG540_CH43410.
- alpha-D-Glucose <=> Dextrin. Dextrin + H2O <=> D-Glucose + Dextrin (R01791, EC 3.2.1.10). Catalysed by oligo-1,6-glucosidase: RG540_PA01570.
- CTP <=> CMP. CTP + H2O <=> CMP + Diphosphate (R00515, EC 3.6.1.9, 3.6.1.-). Catalysed by nucleoside triphosphate diphosphatase: RG540_CH16210; nucleoside triphosphate pyrophosphatase: RG540_CH40420, RG540_PA05450.
- CMP <=> Cytidine. CMP + H2O <=> Cytidine + Orthophosphate (R00511, EC 3.1.3.5). Catalysed by 5'/3'-nucleotidase: RG540_CH14940; 5'-nucleotidase / UDP-sugar diphosphatase: RG540_CH30720.
- Cytidine <=> Uridine. Cytidine + H2O <=> Uridine + Ammonia (R01878, EC 3.5.4.5). Catalysed by cytidine deaminase: RG540_CH43710.
- Uracil <=> Cytosine. Cytosine + H2O <=> Uracil + Ammonia (R00974, EC 3.5.4.1). Catalysed by cytosine/creatinine deaminase: RG540_CH28560.
- Uracil <=> Pseudouridine 5'-phosphate. Uracil + D-Ribose 5-phosphate <=> Pseudouridine 5'-phosphate + H2O (R01055, EC 4.2.1.70). Catalysed by pseudouridylate synthase: RG540_CH33910.
- CDP <=> CMP. ATP + CMP <=> ADP + CDP (R00512, EC 2.7.4.25). Catalysed by CMP/dCMP kinase: RG540_CH42520.
- dCTP <=> dUTP. dCTP + H2O <=> dUTP + Ammonia (R02325, EC 3.5.4.13). Catalysed by dCTP deaminase: RG540_CH01230.
- dUDP <=> dUMP. ATP + dUMP <=> ADP + dUDP (R02098, EC 2.7.4.9). Catalysed by dTMP kinase: RG540_CH18340.
- L-Lysine <=> (3S)-3,6-Diaminohexanoate (R00461, EC 5.4.3.2). Catalysed by lysine 2,3-aminomutase: RG540_CH39300.
- D-Lysine <=> 6-Amino-2-oxohexanoate. D-Lysine + 2-Oxo acid <=> 6-Amino-2-oxohexanoate + D-Amino acid (R02851, EC 2.6.1.21). Catalysed by D-alanine transaminase: RG540_CH16170, RG540_CH19590.
- L-Serine <=> Dehydroalanine. L-Serine <=> Dehydroalanine + H2O (R00590, EC 4.3.1.17). Catalysed by L-serine dehydratase: RG540_CH18800.
- L-Serine <=> 5,10-Methylenetetrahydromethanopterin. L-Serine + 5,6,7,8-Tetrahydromethanopterin <=> 5,10-Methylenetetrahydromethanopterin + Glycine + H2O (R09099, EC 2.1.2.1). Catalysed by glycine hydroxymethyltransferase: RG540_CH11270.
- D-Glycerate <=> 2-Hydroxy-3-oxopropanoate. D-Glycerate + NAD+ <=> 2-Hydroxy-3-oxopropanoate + NADH + H+ (R01745, EC 1.1.1.60). Catalysed by 2-hydroxy-3-oxopropionate reductase: RG540_PA02790.
- D-Glycerate <=> 2-Hydroxy-3-oxopropanoate. D-Glycerate + NADP+ <=> 2-Hydroxy-3-oxopropanoate + NADPH + H+ (R01747, EC 1.1.1.60). Catalysed by 2-hydroxy-3-oxopropionate reductase: RG540_PA02790.
- N-Acetyl-D-glucosamine <=> N-Acetyl-alpha-D-glucosamine 1-phosphate. N-Acetyl-D-glucosamine + ATP <=> N-Acetyl-alpha-D-glucosamine 1-phosphate + ADP (R08968, EC 2.7.1.162, 2.7.1.-). Catalysed by N-acetylmuramate 1-kinase: RG540_CH40680.
- Chitobiose <=> N-Acetyl-D-glucosamine. Chitobiose + H2O <=> 2 N-Acetyl-D-glucosamine (R00022, EC 3.2.1.52). Catalysed by beta-N-acetylhexosaminidase: RG540_CH14870, RG540_PA14180.
- Uroporphyrinogen I <=> Coproporphyrinogen I. Uroporphyrinogen I <=> Coproporphyrinogen I + 4 CO2 (R04972, EC 4.1.1.37). Catalysed by uroporphyrinogen decarboxylase: RG540_CH40400.
- Heme <=> Heme O. Heme + H2O + trans,trans-Farnesyl diphosphate <=> Heme O + Diphosphate (R07411, EC 2.5.1.141). Catalysed by heme o synthase: RG540_CH05630.
- Heme O <=> Heme A. Heme O + H2O + 2 Acceptor <=> Heme A + 2 Reduced acceptor (R07412, EC 1.17.99.9). Catalysed by heme a synthase: RG540_CH11560.
- Hydroxyproline <=> L-1-Pyrroline-3-hydroxy-5-carboxylate. Hydroxyproline + NAD+ <=> L-1-Pyrroline-3-hydroxy-5-carboxylate + NADH + H+ (R03291, EC 1.5.1.2). Catalysed by pyrroline-5-carboxylate reductase: proC.
- Hydroxyproline <=> L-1-Pyrroline-3-hydroxy-5-carboxylate. Hydroxyproline + NADP+ <=> L-1-Pyrroline-3-hydroxy-5-carboxylate + NADPH + H+ (R03293, EC 1.5.1.2). Catalysed by pyrroline-5-carboxylate reductase: proC.
- alpha-D-Ribose 1-phosphate <=> D-Ribose 5-phosphate (R01057, EC 5.4.2.2, 5.4.2.7). Catalysed by phosphoglucomutase: RG540_CH31230; phosphopentomutase: RG540_CH43780, RG540_PA06290.
- UMP <=> UTP. UTP + H2O <=> UMP + Diphosphate (R00662, EC 3.6.1.9, 3.6.1.-). Catalysed by nucleoside triphosphate diphosphatase: RG540_CH16210; nucleoside triphosphate pyrophosphatase: RG540_CH40420, RG540_PA05450.
- UMP <=> Uridine. UMP + H2O <=> Uridine + Orthophosphate (R00963, EC 3.1.3.5). Catalysed by 5'/3'-nucleotidase: RG540_CH14940; 5'-nucleotidase / UDP-sugar diphosphatase: RG540_CH30720.
- UMP <=> Uracil. UMP + Diphosphate <=> Uracil + 5-Phospho-alpha-D-ribose 1-diphosphate (R00966, EC 2.4.2.9). Catalysed by uracil phosphoribosyltransferase: RG540_CH43760.
- Thiamin diphosphate <=> Thiamin monophosphate. Thiamin diphosphate + H2O <=> Thiamin monophosphate + Orthophosphate (R00615, EC 3.6.1.-). Catalysed by ribosome biogenesis GTPase / thiamine phosphate phosphatase: RG540_CH10180.
- Thiamin diphosphate <=> Thiamin triphosphate. Thiamin diphosphate + ADP <=> Thiamin triphosphate + AMP (R11319, EC 2.7.4.3). Catalysed by adenylate kinase: RG540_CH13260.
- Inositol 1-phosphate <=> myo-Inositol. Inositol 1-phosphate + H2O <=> myo-Inositol + Orthophosphate (R01185, EC 3.1.3.25). Catalysed by myo-inositol-1(or 4)-monophosphatase: RG540_CH04400, RG540_CH30420, RG540_PA00370, RG540_PA16000.
- myo-Inositol <=> 2,4,6/3,5-Pentahydroxycyclohexanone. myo-Inositol + NAD+ <=> 2,4,6/3,5-Pentahydroxycyclohexanone + NADH + H+ (R01183, EC 1.1.1.18). Catalysed by myo-inositol 2-dehydrogenase / D-chiro-inositol 1-dehydrogenase: RG540_CH29400, RG540_PA14310, RG540_PA16110.
- 2,4,6/3,5-Pentahydroxycyclohexanone <=> 3D-3,5/4-Trihydroxycyclohexane-1,2-dione. 2,4,6/3,5-Pentahydroxycyclohexanone <=> 3D-3,5/4-Trihydroxycyclohexane-1,2-dione + H2O (R02782, EC 4.2.1.44). Catalysed by inosose dehydratase: RG540_PA05960, mocC (RG540_PA14270).
- 3D-3,5/4-Trihydroxycyclohexane-1,2-dione <=> 5-Deoxy-D-glucuronate. 3D-3,5/4-Trihydroxycyclohexane-1,2-dione + H2O <=> 5-Deoxy-D-glucuronate (R08603, EC 3.7.1.22). Catalysed by 3D-(3,5/4)-trihydroxycyclohexane-1,2-dione acylhydrolase (decyclizing): RG540_PA14280.
- 5-Deoxy-D-glucuronate <=> 2-Deoxy-5-keto-D-gluconic acid (R08503, EC 5.3.1.30). Catalysed by 5-deoxy-glucuronate isomerase: RG540_PA14260.
- Triacylated phosphatidyl-myo-inositol monomannoside <=> Triacylated phosphatidyl-myo-inositol dimannoside. GDP-D-mannose + Triacylated phosphatidyl-myo-inositol monomannoside <=> GDP + Triacylated phosphatidyl-myo-inositol dimannoside (R12041, EC 2.4.1.346). Catalysed by phosphatidyl-myo-inositol dimannoside synthase: RG540_CH11960, RG540_CH34550.
- Phosphatidyl-myo-inositol monomannoside <=> Phosphatidyl-myo-inositol dimannoside. GDP-D-mannose + Phosphatidyl-myo-inositol monomannoside <=> GDP + Phosphatidyl-myo-inositol dimannoside (R12040, EC 2.4.1.346). Catalysed by phosphatidyl-myo-inositol dimannoside synthase: RG540_CH11960, RG540_CH34550.
- Menaquinone <=> Menaquinol. Menaquinone + H+ + NADH <=> Menaquinol + NAD+ (R02964, EC 1.6.5.2). Catalysed by NAD(P)H dehydrogenase (quinone): RG540_CH04360, RG540_CH28580, RG540_CH44540; NAD(P)H dehydrogenase (quinone): wrbA (RG540_CH13570), RG540_CH19190; NAD(P)H dehydrogenase (quinone): ytfG (RG540_CH21050), RG540_PA05370, RG540_PA07070.
- 3,4-Dihydroxybenzoate <=> 4-Carboxy-2-hydroxymuconate semialdehyde. 3,4-Dihydroxybenzoate + Oxygen <=> 4-Carboxy-2-hydroxymuconate semialdehyde (R01632, EC 1.13.11.8). Catalysed by protocatechuate 4,5-dioxygenase, alpha chain: RG540_CH00990; protocatechuate 4,5-dioxygenase, beta chain: RG540_CH01000.
- 4-Hydroxybenzoate <=> 3,4-Dihydroxybenzoate. 4-Hydroxybenzoate + Oxygen + NADPH + H+ <=> 3,4-Dihydroxybenzoate + NADP+ + H2O (R01298, EC 1.14.13.2). Catalysed by p-hydroxybenzoate 3-monooxygenase: RG540_PA16200.
- 2-Polyprenyl-6-methoxyphenol <=> 2-Polyprenyl-6-methoxy-1,4-benzoquinone. 2-Polyprenyl-6-methoxyphenol + Oxygen <=> 2-Polyprenyl-6-methoxy-1,4-benzoquinone + H2O (R08773, EC 1.14.13.-). Catalysed by 2-octaprenyl-6-methoxyphenol hydroxylase: RG540_CH17850, RG540_CH37650.
- 2-Polyprenyl-6-methoxy-1,4-benzoquinone <=> 2-Polyprenyl-3-methyl-6-methoxy-1,4-benzoquinone. 2-Polyprenyl-6-methoxy-1,4-benzoquinone + S-Adenosyl-L-methionine <=> 2-Polyprenyl-3-methyl-6-methoxy-1,4-benzoquinone + S-Adenosyl-L-homocysteine (R08774). Catalysed by demethylmenaquinone methyltransferase / 2-methoxy-6-polyprenyl-1,4-benzoquinol methylase: RG540_CH45350.
- Links Ubiquinol and Ubiquinone. 2 Ubiquinol + Oxygen + 4 H+ <=> 2 Ubiquinone + 2 H2O + 4 H+ (R11325, EC 7.1.1.7). Catalysed by cytochrome bd ubiquinol oxidase subunit I: qxtA (RG540_CH33620); cytochrome bd ubiquinol oxidase subunit II: RG540_CH33630.
- Links Ubiquinol and Ubiquinone. 2 Ubiquinol + Oxygen + 8 H+ <=> 2 Ubiquinone + 2 H2O + 8 H+ (R11335, EC 7.1.1.3). Catalysed by cytochrome o ubiquinol oxidase subunit II: RG540_PA03110; cytochrome o ubiquinol oxidase subunit I: RG540_PA03100.
- meso-2,6-Diaminoheptanedioate <=> UDP-N-acetylmuramoyl-L-alanyl-gamma-D-glutamyl-meso-2,6-diaminopimelate. ATP + UDP-N-acetylmuramoyl-L-alanyl-D-glutamate + meso-2,6-Diaminoheptanedioate <=> ADP + Orthophosphate + UDP-N-acetylmuramoyl-L-alanyl-gamma-D-glutamyl-meso-2,6-diaminopimelate (R02788, EC 6.3.2.13). Catalysed by UDP-N-acetylmuramoyl-L-alanyl-D-glutamate--2,6-diaminopimelate ligase: RG540_CH21890.
- UDP-N-acetylmuramoyl-L-alanyl-gamma-D-glutamyl-meso-2,6-diaminopimelate <=> UDP-N-acetylmuramoyl-L-alanyl-D-glutamyl-6-carboxy-L-lysyl-D-alanyl-D-alanine. ATP + UDP-N-acetylmuramoyl-L-alanyl-gamma-D-glutamyl-meso-2,6-diaminopimelate + D-Alanyl-D-alanine <=> ADP + Orthophosphate + UDP-N-acetylmuramoyl-L-alanyl-D-glutamyl-6-carboxy-L-lysyl-D-alanyl-D-alanine (R04617, EC 6.3.2.10). Catalysed by UDP-N-acetylmuramoyl-tripeptide--D-alanyl-D-alanine ligase: RG540_CH21880.
- UDP-N-acetylmuramoyl-L-alanyl-D-glutamyl-6-carboxy-L-lysyl-D-alanyl-D-alanine <=> Undecaprenyl-diphospho-N-acetylmuramoyl-L-alanyl-D-glutamyl-meso-2,6-diaminopimeloyl-D-alanyl-D-alanine. UDP-N-acetylmuramoyl-L-alanyl-D-glutamyl-6-carboxy-L-lysyl-D-alanyl-D-alanine + di-trans,poly-cis-Undecaprenyl phosphate <=> UMP + Undecaprenyl-diphospho-N-acetylmuramoyl-L-alanyl-D-glutamyl-meso-2,6-diaminopimeloyl-D-alanyl-D-alanine (R05630, EC 2.7.8.13). Catalysed by phospho-N-acetylmuramoyl-pentapeptide-transferase: RG540_CH21870.
- Undecaprenyl-diphospho-N-acetylmuramoyl-L-alanyl-D-glutamyl-meso-2,6-diaminopimeloyl-D-alanyl-D-alanine <=> Undecaprenyl-diphospho-N-acetylmuramoyl-(N-acetylglucosamine)-L-alanyl-D-glutamyl-meso-2,6-diaminopimeloyl-D-alanyl-D-alanine. Undecaprenyl-diphospho-N-acetylmuramoyl-L-alanyl-D-glutamyl-meso-2,6-diaminopimeloyl-D-alanyl-D-alanine + UDP-N-acetyl-alpha-D-glucosamine <=> Undecaprenyl-diphospho-N-acetylmuramoyl-(N-acetylglucosamine)-L-alanyl-D-glutamyl-meso-2,6-diaminopimeloyl-D-alanyl-D-alanine + UDP (R05032, EC 2.4.1.227). Catalysed by UDP-N-acetylglucosamine--N-acetylmuramyl-(pentapeptide) pyrophosphoryl-undecaprenol N-acetylglucosamine transferase: RG540_CH21840.
- UDP-glucose <=> D-Glucose 1-phosphate. UDP-glucose + H2O <=> UMP + D-Glucose 1-phosphate (R00287, EC 3.6.1.9). Catalysed by nucleoside triphosphate diphosphatase: RG540_CH16210.
- Sucrose <=> D-Glucose + D-Fructose. Sucrose + H2O <=> D-Fructose + D-Glucose (R00801, EC 3.2.1.10, 3.2.1.20). Catalysed by oligo-1,6-glucosidase: RG540_PA01570; alpha-glucosidase: RG540_CH02170, RG540_CH26110.
- UDP-glucose <=> alpha,alpha'-Trehalose 6-phosphate. UDP-glucose + alpha-D-Glucose 6-phosphate <=> UDP + alpha,alpha'-Trehalose 6-phosphate (R02737, EC 2.4.1.15). Catalysed by trehalose 6-phosphate synthase: RG540_CH45260.
- alpha,alpha'-Trehalose 6-phosphate <=> alpha,alpha-Trehalose. alpha,alpha'-Trehalose 6-phosphate + H2O <=> alpha,alpha-Trehalose + Orthophosphate (R02778, EC 3.1.3.12). Catalysed by trehalose 6-phosphate phosphatase: RG540_CH45270.
- UDP-glucose <=> Cellulose. UDP-glucose + Cellulose <=> UDP + Cellulose (R02889, EC 2.4.1.12). Catalysed by cellulose synthase (UDP-forming): RG540_PA05640.
- Cellobiose <=> D-Glucose. Cellobiose + H2O <=> 2 D-Glucose (R00306, EC 3.2.1.21). Catalysed by beta-glucosidase: RG540_PA07400, RG540_PA07410; beta-glucosidase: RG540_CH31920.
- Cellulose <=> Cellodextrin. Cellulose + H2O <=> Cellulose + Cellodextrin (R11307, EC 3.2.1.4). Catalysed by endoglucanase: RG540_CH33430.
- Cellodextrin <=> Cellobiose. Cellodextrin + (n-2) H2O <=> (n-2) D-Glucose + Cellobiose (R02887, EC 3.2.1.21). Catalysed by beta-glucosidase: RG540_PA07400, RG540_PA07410; beta-glucosidase: RG540_CH31920.
- Cellodextrin <=> Cellobiose (R11308, EC 3.2.1.4). Catalysed by endoglucanase: RG540_CH33430.
- beta-D-Glucoside <=> D-Glucose. beta-D-Glucoside + H2O <=> D-Glucose + ROH (R03527, EC 3.2.1.21). Catalysed by beta-glucosidase: RG540_PA07400, RG540_PA07410; beta-glucosidase: RG540_CH31920.
- D-Glucuronolactone <=> D-Glucarate. D-Glucuronolactone + NAD+ + 2 H2O <=> D-Glucarate + NADH + H+ (R02957, EC 1.2.1.3). Catalysed by aldehyde dehydrogenase (NAD+): RG540_CH19430, RG540_CH28640, RG540_PA08390.
- D-Glucarate <=> 5-Dehydro-4-deoxy-D-glucarate. D-Glucarate <=> 5-Dehydro-4-deoxy-D-glucarate + H2O (R02752, EC 4.2.1.40). Catalysed by glucarate dehydratase: RG540_PA13190.
- 5-Dehydro-4-deoxy-D-glucarate <=> 2,5-Dioxopentanoate. 5-Dehydro-4-deoxy-D-glucarate <=> 2,5-Dioxopentanoate + H2O + CO2 (R02279, EC 4.2.1.41). Catalysed by 5-dehydro-4-deoxyglucarate dehydratase: RG540_CH23320, RG540_CH35280.
- 2,5-Dioxopentanoate <=> 2-Oxoglutarate. 2,5-Dioxopentanoate + NAD+ + H2O <=> 2-Oxoglutarate + NADH + H+ (R11768, EC 1.2.1.-). Catalysed by alpha-ketoglutaric semialdehyde dehydrogenase: RG540_CH23380.
- D-Glucarate <=> 2-Dehydro-3-deoxy-D-glucarate. D-Glucarate <=> 2-Dehydro-3-deoxy-D-glucarate + H2O (R08056, EC 4.2.1.40). Catalysed by glucarate dehydratase: RG540_PA13190.
- O-Succinyl-L-homoserine <=> L-Homocysteine. O-Succinyl-L-homoserine + Hydrogen sulfide <=> L-Homocysteine + Succinate (R01288, EC 2.5.1.-). Catalysed by O-succinylhomoserine sulfhydrylase: RG540_CH01220.
- Indole-3-acetaldehyde <=> Indole-3-acetate. Indole-3-acetaldehyde + NAD+ + H2O <=> Indole-3-acetate + NADH + H+ (R02678, EC 1.2.1.3). Catalysed by aldehyde dehydrogenase (NAD+): RG540_CH19430, RG540_CH28640, RG540_PA08390.
- (Indol-3-yl)acetamide <=> Indole-3-acetate. (Indol-3-yl)acetamide + H2O <=> Indole-3-acetate + Ammonia (R03096, EC 3.5.1.4). Catalysed by amidase: RG540_CH32770.
- (Indol-3-yl)acetamide <=> 3-Indoleacetonitrile. (Indol-3-yl)acetamide <=> 3-Indoleacetonitrile + H2O (R04020, EC 4.2.1.84). Catalysed by nitrile hydratase subunit alpha: RG540_CH21180; nitrile hydratase subunit beta: RG540_CH21170.
- 3-Indoleacetonitrile <=> Indole-3-acetate. 3-Indoleacetonitrile + 2 H2O <=> Indole-3-acetate + Ammonia (R03093, EC 3.5.5.1). Catalysed by nitrilase: RG540_PA10980.
- 4-Hydroxybenzoyl-CoA <=> 4-Hydroxybenzoate. 4-Hydroxybenzoyl-CoA + H2O <=> 4-Hydroxybenzoate + CoA (R01301, EC 3.1.2.23). Catalysed by 4-hydroxybenzoyl-CoA thioesterase: RG540_CH38950.
- 3-Oxoadipyl-CoA <=> 3-Oxoadipate. Succinyl-CoA + 3-Oxoadipate <=> Succinate + 3-Oxoadipyl-CoA (R02990, EC 2.8.3.6). Catalysed by 3-oxoadipate CoA-transferase, alpha subunit: RG540_PA01220; 3-oxoadipate CoA-transferase, beta subunit: RG540_PA01210.
- L-Formylkynurenine <=> Formylanthranilate. L-Formylkynurenine + H2O <=> Formylanthranilate + L-Alanine (R03936, EC 3.7.1.3). Catalysed by kynureninase: RG540_CH39670.
- Formylanthranilate <=> Anthranilate. Formylanthranilate + H2O <=> Formate + Anthranilate (R00988, EC 3.5.1.9). Catalysed by arylformamidase: RG540_CH42140.
- Anthranilate <=> L-Kynurenine. L-Kynurenine + H2O <=> Anthranilate + L-Alanine (R00987, EC 3.7.1.3). Catalysed by kynureninase: RG540_CH39670.
- 3-Hydroxyanthranilate <=> Cinnavalininate. 2 3-Hydroxyanthranilate + 4 Oxygen <=> Cinnavalininate + 2 Superoxide + 2 Hydrogen peroxide + 2 H+ (R02670, EC 1.11.1.21). Catalysed by catalase-peroxidase: RG540_PA03050.
- Nicotinate D-ribonucleotide <=> Nicotinate. Nicotinate D-ribonucleotide + Diphosphate + ADP + Orthophosphate <=> Nicotinate + 5-Phospho-alpha-D-ribose 1-diphosphate + ATP + H2O + H+ (R01724, EC 6.3.4.21). Catalysed by nicotinate phosphoribosyltransferase: RG540_CH43530.
- Nicotinate <=> Nicotinamide. Nicotinamide + H2O <=> Nicotinate + Ammonia (R01268, EC 3.5.1.19). Catalysed by nicotinamidase/pyrazinamidase: RG540_CH21570.
- Nicotinate D-ribonucleotide <=> Deamino-NAD+. Deamino-NAD+ + H2O <=> AMP + Nicotinate D-ribonucleotide (R03004, EC 3.6.1.22, 3.6.1.9). Catalysed by NAD+ diphosphatase: RG540_CH42810; nucleoside triphosphate diphosphatase: RG540_CH16210.
- Nicotinate D-ribonucleotide <=> Nicotinate D-ribonucleoside. Nicotinate D-ribonucleotide + H2O <=> Nicotinate D-ribonucleoside + Orthophosphate (R03346, EC 3.1.3.5). Catalysed by 5'/3'-nucleotidase: RG540_CH14940; 5'-nucleotidase / UDP-sugar diphosphatase: RG540_CH30720.
- Nicotinate D-ribonucleoside <=> Nicotinate. Nicotinate D-ribonucleoside + Orthophosphate <=> Nicotinate + alpha-D-Ribose 1-phosphate + H+ (R02295, EC 2.4.2.1). Catalysed by purine-nucleoside phosphorylase: RG540_CH43720.
- NAD+ <=> NADP+. ATP + NAD+ <=> ADP + NADP+ (R00104, EC 2.7.1.23). Catalysed by NAD+ kinase: RG540_CH12790.
- NAD+ <=> NADP+. NADPH + NAD+ <=> NADP+ + NADH (R00112, EC 1.6.1.1). Catalysed by NAD(P) transhydrogenase: RG540_CH15270.
- NAD+ <=> NADP+. NADPH + NAD+ + H+ <=> NADP+ + NADH + H+ (R13176, EC 7.1.1.1). Catalysed by proton-translocating NAD(P)+ transhydrogenase subunit alpha: RG540_CH31400, RG540_CH31410; proton-translocating NAD(P)+ transhydrogenase subunit beta: betA (RG540_CH31390).
- dGDP <=> dGTP. dGTP + Pyruvate <=> dGDP + Phosphoenolpyruvate (R01858, EC 2.7.1.40). Catalysed by pyruvate kinase: RG540_CH30570.
- dGDP <=> dGMP. ATP + dGMP <=> ADP + dGDP (R02090, EC 2.7.4.8). Catalysed by guanylate kinase: RG540_CH10500.
- dCDP <=> dCMP. ATP + dCMP <=> ADP + dCDP (R01665, EC 2.7.4.25). Catalysed by CMP/dCMP kinase: RG540_CH42520.
- Links Enzyme N6-(lipoyl)lysine + 4-Methyl-2-oxopentanoate and [Dihydrolipoyllysine-residue (2-methylpropanoyl)transferase] S-(3-methylbutanoyl)dihydrolipoyllysine. 4-Methyl-2-oxopentanoate + Enzyme N6-(lipoyl)lysine <=> [Dihydrolipoyllysine-residue (2-methylpropanoyl)transferase] S-(3-methylbutanoyl)dihydrolipoyllysine + CO2 (R01702, EC 1.2.4.4). Catalysed by 2-oxoisovalerate dehydrogenase E1 component subunit alpha: RG540_CH28900; 2-oxoisovalerate dehydrogenase E1 component subunit beta: RG540_CH28890.

The pathway described above: Metabolic pathways - Neorhizobium galegae bv. orientalis HAMBI 540
KEGG pathway ngg01100
